Riboflavin metabolism in Clostridium sp. MD294
Subsystem of Clostridium_sp__ASF356_SEED_model (gregmedlock/bagm), a genome-scale metabolic model of Clostridium sp. MD294. It holds 8 reactions and 5 genes.
The model file names no subsystems; reactions are grouped by the subsystem or pathway that their identifiers have in BiGG, VMH, KEGG or MetaCyc, so a group may be only a fragment of its pathway.

1. D ribulose 5 phosphate formate lyase L 3 4 dihydroxybutan 2 one 4 phosphate forming, EC 4.1.99.12
   D-Ribulose5-phosphate -> Formate + H+ + 3-4-dihydroxy-2-butanone4-phosphate  (cytosol_0)
   Genes: fig|97138.36.peg.34 and fig|97138.36.peg.34

2. 5 amino 6 D ribitylaminouracil butanedionetransferase, EC 2.5.1.78
   4--1-D-Ribitylamino-5-aminouracil + 3-4-dihydroxy-2-butanone4-phosphate <-> 2 H2O + Phosphate + H+ + 6-7-Dimethyl-8--1-D-ribityllumazine  (cytosol_0)
   Genes: fig|97138.36.peg.33

3. 6 7 Dimethyl 8 1 D ribityllumazine 6 7 dimethyl 8 1 D ribityllumazine 2 3 butanediyltransferase, EC 2.5.1.9
   H+ + 2 6-7-Dimethyl-8--1-D-ribityllumazine -> Riboflavin + 4--1-D-Ribitylamino-5-aminouracil  (cytosol_0)
   Genes: fig|97138.36.peg.35

4. ATP:riboflavin 5'-phosphotransferase, EC 2.7.1.26
   ATP + Riboflavin <-> ADP + FMN + H+  (cytosol_0)
   Genes: fig|97138.36.peg.1906 and fig|97138.36.peg.1906

5. ATP:FMN adenylyltransferase, EC 2.7.7.2
   ATP + FMN -> PPi + FAD  (cytosol_0)
   Genes: fig|97138.36.peg.1906 and fig|97138.36.peg.1906

6. GTP 7 8 8 9 dihydrolase diphosphate forming, EC 3.5.4.25
   3 H2O + GTP -> PPi + Formate + 3 H+ + 2,5-Diamino-6-(5'-phosphoribosylamino)-4-pyrimidineone  (cytosol_0)
   Genes: fig|97138.36.peg.34

7. 2 5 Diamino 6 hydroxy 4 5 phosphoribosylamino pyrimidine 2 aminohydrolase, EC 3.5.4.26
   H2O + H+ + 2,5-Diamino-6-(5'-phosphoribosylamino)-4-pyrimidineone -> NH3 + 5-Amino-6--5-phosphoribosylaminouracil  (cytosol_0)
   Genes: fig|97138.36.peg.36 and fig|97138.36.peg.36

8. 5-amino-6-(5-phosphoribitylamino)uracil:NADP+ 1'-oxidoreductase, EC 1.1.1.193
   NADP + 5-Amino-6--5-phosphoribitylaminouracil <-> NADPH + H+ + 5-Amino-6--5-phosphoribosylaminouracil  (cytosol_0)
   Genes: fig|97138.36.peg.36 or fig|97138.36.peg.36

Genes: fig|97138.36.peg.34, fig|97138.36.peg.1906, fig|97138.36.peg.33, fig|97138.36.peg.35, fig|97138.36.peg.36